One subsystem of Gut microbiome atlas model msp_0422, a genome-scale metabolic model of Romboutsia timonensis (metagenomic species pangenome msp_0422): 7 reactions.
The model file names no subsystems; reactions are grouped by the subsystem or pathway that their identifiers have in BiGG, VMH, KEGG or MetaCyc, so a group may be only a fragment of its pathway.

1. acetaldehyde:NAD+ oxidoreductase (CoA-acetylating), EC 1.2.1.10
   NAD + CoA + Acetaldehyde → NADH + Acetyl-CoA + H+  (cytosol)

2. L-Phenylalanine:2-oxoglutarate aminotransferase, EC 2.6.1.1, 2.6.1.1, 2.6.1.9, 2.6.1.5, 2.6.1.57, 2.6.1.58, 2.6.1.9
   2-Oxoglutarate + L-Phenylalanine ⇌ L-Glutamate + Phenylpyruvate  (cytosol)

3. S-Adenosyl-L-methionine:caffeoyl-CoA 3-O-methyltransferase, EC 2.1.1.104
   S-Adenosyl-L-methionine + Caffeoyl-CoA → S-Adenosyl-homocysteine + H+ + Feruloyl-CoA  (cytosol)

4. Phenylpropanoate:NAD+ delta2-oxidoreductase, EC 1.3.1.31
   NADH + H+ + (E)-Cinnamate → NAD + Phenylpropanoate  (cytosol)

5. 2-phenylacetamide amidohydrolase, EC 3.5.1.4
   H2O + H+ + 2-Phenylacetamide ⇌ NH3 + PACT  (cytosol)

6. Phenethylamine:oxygen oxidoreductase (deaminating), EC 1.4.3.21, 1.4.3.4, 1.4.3.6
   H2O + O2 + Phenethylamine → NH3 + H2O2 + alpha-Tolualdehyde  (cytosol)

7. (S)-3-hydroxyacyl-CoA:NAD+ oxidoreductase, EC 1.1.1.35
   NADH + H+ + 3-Oxoadipyl-CoA → NAD + (3S)-3-Hydroxyadipyl-CoA  (cytosol)

Subsystem: Phenylalanine metabolism